Ubiquinone biosynthesis in Acinetobacter baumannii strain 1096997.4
Subsystem of iCN718 strain model 1096997.4, a genome-scale metabolic model of Acinetobacter baumannii strain 1096997.4. It holds 16 reactions and 8 genes.

1. Isochorismate synthase, EC 5.4.4.2
   Chorismate ⇌ Isochorismate  (cytosol)
   Genes: ABAYE1104

2. 2 succinyl 6 hydroxy 2 4 cyclohexadiene 1 carboxylate synthase, EC 2.2.1.9, 2.5.1.64, 4.1.1.71
   2-Oxoglutarate + H+ + Isochorismate → 2-Succinyl-6-hydroxy-2,4-cyclohexadiene-1-carboxylate + CO2 + Pyruvate  (cytosol)

3. O-succinylbenzoate-CoA synthase, EC 4.2.1.113
   2-Succinyl-6-hydroxy-2,4-cyclohexadiene-1-carboxylate → H2O + O-Succinylbenzoate  (cytosol)

4. O-succinylbenzoate-CoA ligase, EC 6.2.1.26
   ATP C10H12N5O13P3 + CoA + O-Succinylbenzoate → AMP C10H12N5O7P + Diphosphate + O-Succinylbenzoyl-CoA  (cytosol)

5. Naphthoate synthase, EC 4.1.3.36
   O-Succinylbenzoyl-CoA → CoA + 1,4-Dihydroxy-2-naphthoate  (cytosol)

6. 1,4-dihydroxy-2-naphthoate octaprenyltransferase
   1,4-Dihydroxy-2-naphthoate + All-trans-Octaprenyl diphosphate → 2-Demethylmenaquinone 8 + CO2 + H+ + Diphosphate  (cytosol)
   Genes: ABAYE1128

7. S-adenosylmethione:2-demthylmenaquinone methyltransferase (menaquinone 8)
   2-Demethylmenaquinone 8 + S-Adenosyl-L-methionine + H+ → S-Adenosyl-L-homocysteine + Menaquinol 8  (cytosol)
   Genes: ABAYE3424

8. 2-octaprenyl-6-hydroxyphenol methylase, EC 2.1.1.222
   2-Octaprenyl-6-hydroxyphenol + S-Adenosyl-L-methionine ⇌ 2-Octaprenyl-6-methoxyphenol + S-Adenosyl-L-homocysteine + H+  (cytosol)
   Genes: ABAYE3834

9. 2-octaprenyl-6-methoxyphenol hydroxylase
   2-Octaprenyl-6-methoxyphenol + 0.5 O2 → 2-Octaprenyl-6-methoxy-1,4-benzoquinol  (cytosol)
   Genes: ABAYE2678

10. 2-Octaprenyl-6-methoxy-benzoquinol methylase, EC 2.1.1.201
   2-Octaprenyl-6-methoxy-1,4-benzoquinol + S-Adenosyl-L-methionine → 2-Octaprenyl-3-methyl-6-methoxy- 1,4-benzoquinol + S-Adenosyl-L-homocysteine + H+  (cytosol)
   Genes: ABAYE3424

11. 2-Octaprenyl-3-methyl-6-methoxy-1,4-benzoquinol hydroxylase (anaerobic)
   2-Octaprenyl-3-methyl-6-methoxy- 1,4-benzoquinol + 2 ATP C10H12N5O13P3 + 3 H2O + NAD+ ⇌ 2-Octaprenyl-3-methyl-5-hydroxy-6-methoxy-1,4-benzoquinol + 2 ADP C10H12N5O10P2 + 3 H+ + NADH + 2 Phosphate  (cytosol)
   Genes: ABAYE1427

12. 3-Dimethylubiquinonol 3-methyltransferase, EC 2.1.1.64
   2-Octaprenyl-3-methyl-5-hydroxy-6-methoxy-1,4-benzoquinol + S-Adenosyl-L-methionine → S-Adenosyl-L-homocysteine + H+ + Ubiquinol-8  (cytosol)
   Genes: ABAYE3834

13. Chorismate pyruvate lyase, EC 4.1.3.40
   Chorismate ⇌ 4-Hydroxybenzoate + Pyruvate  (cytosol)
   Genes: ABAYE1127

14. Hydroxybenzoate octaprenyltransferase, EC 2.5.1.39
   4-Hydroxybenzoate + All-trans-Octaprenyl diphosphate → 3-Octaprenyl-4-hydroxybenzoate + Diphosphate  (cytosol)
   Genes: ABAYE1128

15. 2-Octaprenylphenol hydroxylase
   2-Octaprenylphenol + 0.5 O2 → 2-Octaprenyl-6-hydroxyphenol  (cytosol)
   Genes: ABAYE3426

16. URFGTT, EC 2.1.1.163, 2.1.1.201
   2-Octaprenyl-6-methoxy-1,4-benzoquinone + S-Adenosyl-L-methionine → 2-Octaprenyl-3-methyl-6-methoxy-1,4-benzoquinone + S-Adenosyl-L-homocysteine + H+  (cytosol)
   Genes: ABAYE3424